Fatty acid synthesis in an organism or community that the file does not name
Subsystem of carve_LBmedium_Btheta (inestm28/BioinformaticsDissertation2022), a genome-scale metabolic model of an organism or community that the file does not name. It holds 4 reactions and 5 genes.
The model file names no subsystems; reactions are grouped by the subsystem or pathway that their identifiers have in BiGG, VMH, KEGG or MetaCyc, so a group may be only a fragment of its pathway.

- Dodecanoyl-ACP (n-C12:0ACP) + 2 H+ + Malonyl-[acyl-carrier protein] + Nicotinamide adenine dinucleotide phosphate - reduced => Acyl carrier protein + CO2 + H2O + Nicotinamide adenine dinucleotide phosphate + Cis-tetradec-7-enoyl-[acyl-carrier protein] (n-C14:1) in the cytosol. Fatty acid biosynthesis (n-C14:1), encoded by WP_011107858.1 or (WP_008762708.1 and WP_011107858.1).
- Acetyl-CoA + 23 H+ + 8 Malonyl CoA + 16 Nicotinamide adenine dinucleotide phosphate - reduced => 8 CO2 + 9 Coenzyme A + 7 H2O + 16 Nicotinamide adenine dinucleotide phosphate + Octadecanoate (n-C18:0) in the cytosol. B-ketoacyl synthetase (octadecanoate) (EC 2.3.1.41), encoded by (WP_008762708.1 and WP_008762962.1 and WP_008765648.1) or (WP_008760764.1 and WP_008762708.1 and WP_008762962.1 and WP_008765648.1).
- Acetyl-CoA + 22 H+ + 8 Malonyl CoA + 15 Nicotinamide adenine dinucleotide phosphate - reduced => 8 CO2 + 9 Coenzyme A + 7 H2O + 15 Nicotinamide adenine dinucleotide phosphate + Octadecenoate (n-C18:1) in the cytosol. B-ketoacyl synthetase (n-C18:1), encoded by (WP_008762708.1 and WP_008762962.1 and WP_008765648.1) or (WP_008760764.1 and WP_008762708.1 and WP_008762962.1 and WP_008765648.1).
- Acetyl-CoA + 19 H+ + 7 Malonyl CoA + 13 Nicotinamide adenine dinucleotide phosphate - reduced => 7 CO2 + 8 Coenzyme A + 6 H2O + Hexadecenoate (n-C16:1) + 13 Nicotinamide adenine dinucleotide phosphate in the cytosol. B-ketoacyl synthetase (n-C16:1), encoded by (WP_008762708.1 and WP_008762962.1 and WP_008765648.1) or (WP_008760764.1 and WP_008762708.1 and WP_008762962.1 and WP_008765648.1).